Vitamin B6 metabolism in Staphylococcus aureus subsp aureus CIG1524
Subsystem of AGORA2 Staphylococcus aureus subsp aureus CIG1524, a genome-scale metabolic model of Staphylococcus aureus subsp aureus CIG1524, version 2.01. It holds 3 reactions and 4 genes.

1. 4-Hydroxy-L-threonine synthase, EC 4.2.3.1
   H2O + O-Phospho-4-hydroxy-L-threonine -> 4-Hydroxy-L-threonine + phosphate  (cytosol)
   Genes: DH38_RS12555
   MetaNetX MNXR239

2. Erythronate 4-phosphate (4per) dehydrogenase, EC 1.1.1.290
   4-Phospho-D-erythronate + NAD+ <-> H+ + NADH + 2-Oxo-3-hydroxy-4-phosphobutanoate  (cytosol)
   Genes: 931454.3.2113_4.peg
   MetaNetX MNXR4160

3. Pyridoxine biosynthesis glutamine amidotransferase, EC 2.4.2.-
   Glyceraldehyde 3-phosphate + L-glutamine + D-ribulose 5-phosphate(2-) -> L-glutamate + 3 H2O + H+ + phosphate + Pyridoxal 5-phosphate  (cytosol)
   Genes: DH38_RS09030 or DH38_RS09025
   MetaNetX MNXR79873

Genes: DH38_RS12555, 931454.3.2113_4.peg, DH38_RS09030, DH38_RS09025